HOT1A3_Union_nogap_model_SEED_model (wosnat/HOT1A3-model): Valine, leucine and isoleucine degradation
Organism: an organism or community that the file does not name
26 reactions and 27 genes.
The model file names no subsystems; reactions are grouped by the subsystem or pathway that their identifiers have in BiGG, VMH, KEGG or MetaCyc, so a group may be only a fragment of its pathway.

reaction | equation | compartment | EC | gene rule | PMID
3-Hydroxyisopentyl-CoA hydro-lyase | 3-Hydroxyisovaleryl-CoA ⇌ H2O + H+ + Dimethylacryloyl-CoA | cytosol_0 | 4.2.1.17 | ACZ81_RS06160 or ACZ81_RS12490 or ACZ81_RS02650 or ACZ81_RS08710 or ACZ81_RS14040 | -
3-Methylbutanoyl-CoA:(acceptor) 2,3-oxidoreductase | FADH2 + Dimethylacryloyl-CoA → FAD + H+ + Isovaleryl-CoA | cytosol_0 | 1.3.8.4, 1.3.99.10, 1.3.99.3 | ACZ81_RS11295 or ACZ81_RS00445 or ACZ81_RS08270 | -
3 methylbutanoyl CoA enzyme N6 dihydrolipoyllysine S 3 methylbutanoyltransferase | Dihydrolipoamide + Isovaleryl-CoA ⇌ CoA + S-(3-Methylbutanoyl)-dihydrolipoamide-E | cytosol_0 | 2.3.1.168 | ACZ81_RS10155 | -
rxn07433 | Lipoamide + 3-Methyl-1-hydroxybutyl-TPP ⇌ TPP + S-(3-Methylbutanoyl)-dihydrolipoamide-E | cytosol_0 | 1.2.4.4 | ACZ81_RS10150 or ACZ81_RS10145 | -
rxn07431 | Lipoamide + 2-Methyl-1-hydroxypropyl-TPP ⇌ TPP + S-(2-Methylpropionyl)-dihydrolipoamide | cytosol_0 | 1.2.4.4 | ACZ81_RS10145 or ACZ81_RS10150 | -
rxn07434 | TPP + H+ + 3MOP → CO2 + 2-Methyl-1-hydroxybutyl-TPP | cytosol_0 | 1.2.4.4 | ACZ81_RS10145 or ACZ81_RS10150 | -
rxn07435 | Lipoamide + 2-Methyl-1-hydroxybutyl-TPP ⇌ TPP + S-(2-Methylbutanoyl)-dihydrolipoamide-E | cytosol_0 | 1.2.4.4 | ACZ81_RS10150 or ACZ81_RS10145 | -
rxn07430 | TPP + H+ + 3-Methyl-2-oxobutanoate → CO2 + 2-Methyl-1-hydroxypropyl-TPP | cytosol_0 | 1.2.4.4 | ACZ81_RS10150 or ACZ81_RS10145 | -
rxn07432 | TPP + H+ + 4MOP → CO2 + 3-Methyl-1-hydroxybutyl-TPP | cytosol_0 | 1.2.4.4 | ACZ81_RS10145 or ACZ81_RS10150 | -
S 2 methylbutanoyl CoA enzyme N6 dihydrolipoyllysine S 2 methylbutanoyltransferase | Dihydrolipoamide + 2-Methylbutyryl-CoA ⇌ CoA + S-(2-Methylbutanoyl)-dihydrolipoamide-E | cytosol_0 | 2.3.1.168 | ACZ81_RS10155 | -
2 methylpropanoyl CoA enzyme N6 dihydrolipoyllysine S 2 methylpropanoyltransferase | Dihydrolipoamide + Isobutyryl-CoA ⇌ CoA + S-(2-Methylpropionyl)-dihydrolipoamide | cytosol_0 | 2.3.1.168 | ACZ81_RS10155 | -
3-Methylcrotonoyl-CoA:carbon-dioxide ligase (ADP-forming) | ATP + H2CO3 + Dimethylacryloyl-CoA → ADP + Phosphate + H+ + 3-Methylglutaconyl-CoA | cytosol_0 | 6.4.1.4 | ACZ81_RS08265 or ACZ81_RS08255 | -
S 3 Hydroxy 3 methylglutaryl CoA hydro lyase trans 3 methylglutaconyl CoA forming | HMG-CoA ⇌ H2O + 3-Methylglutaconyl-CoA | cytosol_0 | 4.2.1.18 | ACZ81_RS08260 | -
(2S,3S)-3-hydroxy-2-methylbutanoyl-CoA:NAD+ oxidoreductase | NAD + 2-methyl-3-hydroxy-butyryl-CoA ⇌ NADH + H+ + 2-Methylacetoacetyl-CoA | cytosol_0 | 1.1.1.178, 1.1.1.35 | ACZ81_RS08650 or ACZ81_RS09365 or ACZ81_RS06160 or ACZ81_RS02650 | -
acetyl CoA propanoyl CoA 2 C acetyltransferase | Acetyl-CoA + Propionyl-CoA ⇌ CoA + 2-Methylacetoacetyl-CoA | cytosol_0 | 2.3.1.16, 2.3.1.9 | ACZ81_RS08655 or ACZ81_RS06155 or ACZ81_RS15810 or ACZ81_RS08280 or ACZ81_RS02645 | -
L-Isoleucine:2-oxoglutarate aminotransferase | 2-Oxoglutarate + L-Isoleucine ⇌ L-Glutamate + 3MOP | cytosol_0 | 2.6.1.42 | ACZ81_RS01625 | -
L-Valine:2-oxoglutarate aminotransferase | 2-Oxoglutarate + L-Valine ⇌ L-Glutamate + 3-Methyl-2-oxobutanoate | cytosol_0 | 2.6.1.42, 2.6.1.6 | ACZ81_RS01625 | -
L-Leucine:2-oxoglutarate aminotransferase | 2-Oxoglutarate + L-Leucine ⇌ L-Glutamate + 4MOP | cytosol_0 | 2.6.1.42, 2.6.1.6, 2.6.1.67 | ACZ81_RS01625 | -
L-leucine:NAD+ oxidoreductase(deaminating) | H2O + NAD + L-Leucine ⇌ NADH + NH3 + H+ + 4MOP | cytosol_0 | 1.4.1.9 | ACZ81_RS05505 | -
L-Valine:NAD+ oxidoreductase(deaminating) | H2O + NAD + L-Valine ⇌ NADH + NH3 + H+ + 3-Methyl-2-oxobutanoate | cytosol_0 | 1.4.1.-, 1.4.1.23, 1.4.1.9 | ACZ81_RS05505 | -
(S)-Methylmalonate semialdehyde:NAD+ oxidoreductase | H2O + NAD + 3-Oxo-2-methylpropanoate ⇌ NADH + 2 H+ + Methylmalonate | cytosol_0 | 1.2.1.3 | ACZ81_RS02375 | -
(S)-3-Hydroxyisobutyryl-CoA hydro-lyase | H2O + Methacrylyl-CoA ⇌ (S)-3-Hydroxyisobutyryl-CoA | cytosol_0 | 4.2.1.17 | ACZ81_RS06160 or ACZ81_RS02650 or ACZ81_RS12490 or ACZ81_RS06280 or ACZ81_RS14040 or ACZ81_RS11020 or ACZ81_RS08710 | -
(S)-3-Hydroxyisobutyryl-CoA hydrolase | H2O + (S)-3-Hydroxyisobutyryl-CoA → CoA + H+ + 3-Hydroxyisobutyrate | cytosol_0 | 3.1.2.4 | ACZ81_RS09960 | -
(2S,3S)-3-Hydroxy-2-methylbutanoyl-CoA hydro-liase | 2-methyl-3-hydroxy-butyryl-CoA ⇌ H2O + Tiglyl-CoA | cytosol_0 | 4.2.1.17 | ACZ81_RS06280 or ACZ81_RS06160 or ACZ81_RS02650 or ACZ81_RS12490 or ACZ81_RS08710 or ACZ81_RS11020 or ACZ81_RS14040 | -
S 2 methylbutanoyl CoA acceptor 2 3 oxidoreductase | A + (S)-2-Methylbutanoyl-CoA ⇌ Tiglyl-CoA + AH2 | cytosol_0 | - | ACZ81_RS11295 or ACZ81_RS00445 | -
(3R)-beta-Leucine:NAD+ oxidoreductase(deaminating) | H2O + NAD + L-beta-Leucine ⇌ NADH + NH3 + H+ + beta-Ketoisocaproate | cytosol_0 | 1.4.1.9 | ACZ81_RS05505 | -

Genes: ACZ81_RS10145, ACZ81_RS10150, ACZ81_RS09960, ACZ81_RS06160, ACZ81_RS12490, ACZ81_RS02650, ACZ81_RS08710, ACZ81_RS14040, ACZ81_RS08650, ACZ81_RS09365, ACZ81_RS10155, ACZ81_RS08260, ACZ81_RS01625, ACZ81_RS05505, ACZ81_RS02375, ACZ81_RS06280, ACZ81_RS11020, ACZ81_RS11295, ACZ81_RS00445, ACZ81_RS08270, ACZ81_RS08265, ACZ81_RS08255, ACZ81_RS08655, ACZ81_RS06155, ACZ81_RS15810, ACZ81_RS08280, ACZ81_RS02645